One subsystem of AGORA2 Escherichia coli KTE174, a genome-scale metabolic model of Escherichia coli KTE174, version 2.01: 30 reactions and 43 genes.

reaction | equation | compartment | EC | gene rule | PMID
5-dehydro-D-gluconate reductase | 5-Dehydro-D-gluconate + H+ + NADPH <=> D-gluconate + NADP+ | cytosol | 1.1.1.69 | WP_000345753.1 | -
Gluconate dehydratase | D-gluconate => 2-Dehydro-3-deoxy-D-gluconate + H2O | cytosol | 4.2.1.39 | WP_001273940.1 | -
gluconokinase | ATP + D-gluconate => 6-Phospho-D-gluconate + ADP + H+ | cytosol | 2.7.1.12 | (WP_000108320.1 or WKQ_RS04815) or (WKQ_RS04815 or WP_000108320.1) | -
6-phosphogluconate dehydratase | 6-Phospho-D-gluconate => 2-Dehydro-3-deoxy-D-gluconate 6-phosphate + H2O | cytosol | 4.2.1.12 | 1169400.3.2058_2.peg | -
2-dehydro-3-deoxy-phosphogluconate aldolase | 2-Dehydro-3-deoxy-D-gluconate 6-phosphate => Glyceraldehyde 3-phosphate + Pyruvate | cytosol | 4.1.2.14 | - | -
2-Deoxy-D-ribose-5-phosphate acetaldehyde-lyase | 2-deoxy-D-ribose 5-phosphate(2-) <=> Acetaldehyde + Glyceraldehyde 3-phosphate | cytosol | 4.1.2.4 | WKQ_RS22520 | -
Transaldolase | Glyceraldehyde 3-phosphate + Sedoheptulose 7-phosphate <=> D-Erythrose 4-phosphate + D-Fructose 6-phosphate | cytosol | 2.2.1.2 | 1169400.3.2736_41.peg or 1169400.3.99_41.peg | -
Sedoheptulose 1,7-bisphosphate D-glyceraldehyde-3-phosphate-lyase | Sedoheptulose 1,7-bisphosphate <=> Dihydroxyacetone phosphate + D-Erythrose 4-phosphate | cytosol | 4.1.2.13 | WKQ_RS07935 or WKQ_RS11730 or WP_000440772.1 | -
Transketolase | D-Erythrose 4-phosphate + D-xylulose 5-phosphate(2-) <=> D-Fructose 6-phosphate + Glyceraldehyde 3-phosphate | cytosol | 2.2.1.1 | 1169400.3.2737_42.peg or 1169400.3.3182_42.peg or 1169400.3.4263_42.peg | -
D-xylulose-5-phosphate:thiamin diphosphate glycolaldehydetransferase | H+ + Thiamine diphosphate + D-xylulose 5-phosphate(2-) <=> alpha,beta-Dihydroxyethyl-ThDP + Glyceraldehyde 3-phosphate | cytosol | - | WP_000006816.1 | -
Transketolase | alpha-D-Ribose 5-phosphate + D-xylulose 5-phosphate(2-) <=> Glyceraldehyde 3-phosphate + Sedoheptulose 7-phosphate | cytosol | 2.2.1.1 | 1169400.3.2737_42.peg or 1169400.3.3182_42.peg or 1169400.3.4263_42.peg | -
ATPSedoheptulose 7-phosphate 1-phosphotransferase | ATP + Sedoheptulose 7-phosphate => ADP + H+ + Sedoheptulose 1,7-bisphosphate | cytosol | 2.7.1.11 | WKQ_RS02295 | -
Phosphogluconate Dehydrogenase | 6-Phospho-D-gluconate + NADP+ => CO2 + NADPH + D-ribulose 5-phosphate(2-) | cytosol | 1.1.1.351, 1.1.1.44 | 1169400.3.2305_18.peg | -
Ribulose 5-Phosphate 3-Epimerase | D-ribulose 5-phosphate(2-) <=> D-xylulose 5-phosphate(2-) | cytosol | 5.1.3.1 | WP_000816280.1 or WKQ_RS05120 | -
Ribose-5-Phosphate Isomerase | alpha-D-Ribose 5-phosphate <=> D-ribulose 5-phosphate(2-) | cytosol | 5.3.1.6 | 1169400.3.4577_40.peg | -
Deoxyribokinase | ATP + 2-deoxy-D-ribose => 2-deoxy-D-ribose 5-phosphate(2-) + ADP + H+ | cytosol | 2.7.1.15 | WP_001361088.1 or WKQ_RS21160 or WP_000350265.1 or WP_000196712.1 or WKQ_RS03145 | -
2-Deoxy-D-Ribose 1-Phosphate 1, 5-Phosphomutase Ec:5.4.2.7 | 2-Deoxy-D-ribose 1-phosphate <=> 2-deoxy-D-ribose 5-phosphate(2-) | cytosol | 5.4.2.7 | (WKQ_RS22510 or WP_000816471.1 or WP_000090568.1) or WKQ_RS00990 | -
glucose 6-phosphate dehydrogenase | D-Glucose 6-phosphate + NADP+ => 6-phospho-D-glucono-1,5-lactone + H+ + NADPH | cytosol | - | WKQ_RS13230 or WP_000301727.1 | -
6-Phosphogluconolactonase | 6-phospho-D-glucono-1,5-lactone + H2O => 6-Phospho-D-gluconate + H+ | cytosol | 3.1.1.31 | 1169400.3.854_32.peg | -
Glucose dehydrogenase (ubiquinone-8 as acceptor), periplasmatic | D-glucose [periplasm] + H2O [periplasm] + Ubiquinone-8 [cytosol] => D-gluconate [periplasm] + H+ [periplasm] + Ubiquinol-8 [cytosol] | several | - | - | -
beta-D-Glucose:quinone 1-oxoreductase (menaquinone) | beta D-glucose + Menaquinone 8 <=> Gluconolactone + Menaquinol 8 | cytosol | - | 1169400.3.226_17.peg | -
beta-D-Glucose:quinone 1-oxoreductase (ubiquinone), irreversible | beta D-glucose + Ubiquinone-8 => Gluconolactone + Ubiquinol-8 | cytosol | - | 1169400.3.226_17.peg | -
ATP:Sedoheptulose 1-Phosphotransferase | Sedoheptulose + ATP <=> Sedoheptulose 1-phosphate + ADP + H+ | cytosol | 2.7.1.3 | WKQ_RS01980 | -
L-idonate 5-dehydrogenase | 5-Dehydro-D-gluconate + H+ + NADH <=> L-Idonate + NAD+ | cytosol | 1.1.1.264 | - | -
Phosphopentomutase | alpha-D-Ribose 1-phosphate <=> alpha-D-Ribose 5-phosphate | cytosol | 5.4.2.-, 5.4.2.2, 5.4.2.7 | (WP_000816471.1 or WKQ_RS22510 or WP_000090568.1) or (WP_000775772.1 or WKQ_RS15585) or WKQ_RS00990 | -
Phosphoribosylpyrophosphate Synthetase | ATP + alpha-D-Ribose 5-phosphate <=> AMP + H+ + 5-Phospho-alpha-D-ribose 1-diphosphate | cytosol | 2.7.6.1 | WP_001298109.1 or WKQ_RS16145 | -
Ribokinase | ATP + D-ribose => ADP + H+ + alpha-D-Ribose 5-phosphate | cytosol | 2.7.1.15 | WP_001361088.1 or WKQ_RS21160 or WP_000350265.1 or WKQ_RS03145 or WP_000196712.1 | -
D-Ribulokinase | ATP + D-ribulose => ADP + H+ + D-ribulose 5-phosphate(2-) | cytosol | 2.7.1.47 | (WKQ_RS22115 or WP_000951859.1) or (WP_001195613.1 or WKQ_RS11695) | -
L-ribulokinase (L-ribulose) | ATP + L-Ribulose => ADP + H+ + L-Ribulose 5-phosphate | cytosol | 2.7.1.16 | WKQ_RS22115 or WP_000951859.1 | -
Xylulokinase | ATP + D-xylulose => ADP + H+ + D-xylulose 5-phosphate(2-) | cytosol | 2.7.1.17 | WKQ_RS04155 | -

Genes: WP_000345753.1, WP_001361088.1, WKQ_RS21160, WP_000350265.1, WP_000196712.1, WKQ_RS03145, WKQ_RS22520, 1169400.3.2058_2.peg, WKQ_RS07935, WKQ_RS11730, WP_000440772.1, WKQ_RS13230, WP_000301727.1, WP_001273940.1, 1169400.3.2305_18.peg, WP_000108320.1, WKQ_RS04815, 1169400.3.226_17.peg, WKQ_RS01980, WKQ_RS02295, 1169400.3.854_32.peg, WP_000816471.1, WKQ_RS22510, WP_000090568.1, WP_000775772.1, WKQ_RS15585, WKQ_RS00990, WP_001298109.1, WKQ_RS16145, WKQ_RS22115, WP_000951859.1, WP_001195613.1, WKQ_RS11695, WP_000816280.1, WKQ_RS05120, 1169400.3.4577_40.peg, 1169400.3.2736_41.peg, 1169400.3.99_41.peg, WP_000006816.1, 1169400.3.2737_42.peg, 1169400.3.3182_42.peg, 1169400.3.4263_42.peg, WKQ_RS04155

Subsystem: Pentose phosphate pathway